2702.455 (emmamglass/bacterialvaginosis_interactions): Glycolysis / Gluconeogenesis
Organism: Gardnerella vaginalis
16 reactions and 19 genes.
The model file names no subsystems; reactions are grouped by the subsystem or pathway that their identifiers have in BiGG, VMH, KEGG or MetaCyc, so a group may be only a fragment of its pathway.
Identifiers like salx:SALLE_v1c03860 are KEGG genes, often of other species, which seem to stand in for this genome's matching genes.

- Glucose-1-phosphate <=> D-glucose-6-phosphate in the cytosol. Phosphoglucomutase (EC 5.4.2.2, 5.4.2.5), encoded by salx:SALLE_v1c03860 or gva:HMPREF0424_0298.
- D-glucose-6-phosphate <=> beta-D-Glucose 6-phosphate in the cytosol. Glucose-6-Phosphate Isomerase (EC 5.1.3.15, 5.3.1.9), encoded by gva:HMPREF0424_0343.
- ATP + beta-D-Glucose <=> ADP + H+ + beta-D-Glucose 6-phosphate in the cytosol. Glucokinase (EC 2.7.1.1, 2.7.1.2), encoded by gvh:HMPREF9231_0053.
- beta-D-Glucose 6-phosphate <=> D-fructose-6-phosphate in the cytosol. Glucose-6-Phosphate Isomerase (EC 5.3.1.9), encoded by gva:HMPREF0424_0343.
- 3-Phosphoglycerate <=> 2-Phospho-D-glycerate in the cytosol. 2-Phospho-D-glycerate 2,3-phosphomutase (EC 5.4.2.1, 5.4.2.11, 5.4.2.12), encoded by bcho:BcFMB_06125 or mib:UY43_C0001G0586 or btp:D805_1366 or gvg:HMPREF0421_20538.
- 2-Phospho-D-glycerate <=> H2O + Phosphoenolpyruvate in the cytosol. 14-3-2-protein (EC 4.2.1.11), encoded by gva:HMPREF0424_0662.
- ADP + Phosphoenolpyruvate + H+ <=> ATP + Pyruvate in the cytosol. ATP:pyruvate 2-O-phosphotransferase (EC 2.7.1.40), encoded by gva:HMPREF0424_0607.
- Pyruvate + TPP + H+ => CO2 + 2-Hydroxyethyl-ThPP in the cytosol. pyruvate dehydrogenase E1 component alpha subunit (EC 1.2.4.1, 2.2.1.6, 4.1.1.1), encoded by gva:HMPREF0424_1043.
- L-Lactate + NAD <=> NADH + Pyruvate + H+ in the cytosol. (S)-Lactate:NAD+ oxidoreductase (EC 1.1.1.27), encoded by gva:HMPREF0424_0663.
- 1,6-di-O-phosphonato-beta-D-fructofuranose <=> Glycerone-phosphate + Glyceraldehyde3-phosphate in the cytosol. 1,6-Diphosphofructose aldolase (EC 4.1.2.13), encoded by gva:HMPREF0424_0114.
- Glyceraldehyde3-phosphate <=> Glycerone-phosphate in the cytosol. Triosephosphate Isomerase (EC 5.3.1.1), encoded by tgy:X802_05030 or gva:HMPREF0424_0907.
- NAD + Phosphate + Glyceraldehyde3-phosphate <=> NADH + H+ + 1,3-Bisphospho-D-glycerate in the cytosol. 3-phosphoglyceraldehyde dehydrogenase (EC 1.2.1.12, 1.2.1.59), encoded by gva:HMPREF0424_0471.
- ATP + 3-Phosphoglycerate <=> 1,3-Bisphospho-D-glycerate + ADP in the cytosol. 3-PGK (EC 2.7.2.3), encoded by gvg:HMPREF0421_20767 or dsd:GD606_04755.
- H2O + Glucose-1-phosphate => Phosphate + ALPHA-D-GLUCOSE in the cytosol. Alpha-D-Glucose-1-Phosphate Phosphohydrolase (EC 3.1.3.10), encoded by gvh:HMPREF9231_1023.
- ATP + ALPHA-D-GLUCOSE <=> ADP + H+ + 6-O-phosphonato-alpha-D-glucopyranose in the cytosol. ATP:alpha-D-glucose 6-phosphotransferase (EC 2.7.1.1, 2.7.1.2), encoded by gvh:HMPREF9231_0053.
- 6-O-phosphonato-alpha-D-glucopyranose <=> 6-O-phosphonato-beta-D-fructofuranose in the cytosol. RXN-6182 (EC 5.3.1.9), encoded by gva:HMPREF0424_0343.